Beta-alanine metabolism in Streptococcus agalactiae FSL S3 062
Subsystem of AGORA2 Streptococcus agalactiae FSL S3 062, a genome-scale metabolic model of Streptococcus agalactiae FSL S3 062, version 2.01. It holds 5 reactions and 10 genes.

1. Aminobutyraldehyde Dehydrogenase (ABUTD), EC 1.2.1.-, 1.2.1.19, 1.2.1.3
   4-Aminobutanal + H2O + NAD+ -> 4-Aminobutanoate + 2 H+ + NADH  (cytosol)
   Genes: WP_000542446.1 or SAG0011_RS0107205

2. beta-Alanyl-CoA cmmonia-lyase (BACOAAL)
   beta-Alanyl-CoA <-> H+ + Ammonium + acryloyl-CoA(4-)  (cytosol)
   Genes: WP_000164578.1 or SAG0011_RS0110125

3. beta-Alanyl-N(pai)-methyl-L-histidine hydrolase (BAMHH)
   Anserine + H2O <-> 3-Methylhistidine + beta-alanine  (cytosol)
   Genes: SAG0011_RS0108895

4. N-(D-1-carboxyethyl)-beta-alanine:NAD+ oxidoreductase(beta-alanine-forming) (CEBALAOR)
   beta-Alanopine + H2O + NAD+ <-> beta-alanine + H+ + NADH + Pyruvate  (cytosol)
   Genes: SAG0011_RS0102925 or WP_000358404.1 or QOR44_RS06445

5. N-Acetyl-beta-alanine amidohydrolase (NABALAAH)
   H2O + N-Acetyl-beta-alanine <-> Acetate + beta-alanine  (cytosol)
   Genes: SAG0011_RS0107955 or nagA